C5-Branched dibasic acid metabolism in Pyrococcus abyssi (strain GE5 / Orsay)
Subsystem of Path2Models BMID000000141296, a genome-scale metabolic model of Pyrococcus abyssi (strain GE5 / Orsay). It holds 4 reactions and 4 genes.
The model assigns no subsystems; reactions are grouped by the KEGG pathway of their KEGG reaction, so a group may be only a fragment of its pathway. Arrows are two-way because the pipeline did not curate directions.

1. R03898, EC 4.2.1.35
   H2O + citraconate(2-) <=> D-erythro-3-methylmalate(2-)  (intracellular)
   Genes: PAB0891 or PAB0892
   KEGG R03898

2. (2R,3S)-3-methylmalate:NAD+ oxidoreductase, EC 1.1.1.85, 1.1.1.n5
   NADH(2-) + CO(2) + 2-oxobutanoate <=> D-erythro-3-methylmalate(2-) + NAD(+)  (intracellular)
   Genes: PAB2424
   KEGG R00994

3. (R)-2-Methylmalate hydro-lyase, EC 4.2.1.35
   H2O + citraconate(2-) <=> D-citramalate(2-)  (intracellular)
   Genes: PAB0891 or PAB0892
   KEGG R03896

4. pyruvate:pyruvate acetaldehydetransferase (decarboxylating), EC 2.2.1.6, 4.1.3.18
   H(+) + 2 pyruvate <=> CO(2) + 2-acetyllactate  (intracellular)
   Genes: PAB0888
   KEGG R00006, R00226